Model Exported from COBRA Toolbox (hongzhonglu/yeast_GEM_multi_omics_analysis): Alternate carbon metabolism
Organism: Saccharomyces cerevisiae S288C
11 reactions and 4 genes.

- D-arabinose + NAD → D-arabinono-1,4-lactone + H+ + NADH in the cytoplasm. D-arabinose 1-dehydrogenase (NAD), encoded by ARA2 [YMR041C].
- H2O + 4-nitrophenyl phosphate ⇌ H+ + phosphate + 4-nitrophenol in the cytoplasm. 4-nitrophenyl phosphate phosphohydrolase, encoded by PHO13 [YDL236W]. added after new annotation (PR #142)
- H2O + NAD + trans-3-Chloroallyl aldehyde ⇌ 2 H+ + NADH + trans-3-Chloroacrylic acid in the cytoplasm. Fatty aldehyde dehydrogenase HFD1 (EC 1.2.1.3), encoded by HFD1 [YMR110C]. added after new annotation (PR #142) | model.S(942,3664) curated (PR #222) | model.S(947,3664) curated (PR #222)
- H2O + NAD + cis-3-Chloroallyl aldehyde ⇌ 2 H+ + NADH + cis-3-Chloroacrylic acid in the cytoplasm. Fatty aldehyde dehydrogenase HFD1 (EC 1.2.1.3), encoded by HFD1 [YMR110C]. added after new annotation (PR #142) | model.S(942,3665) curated (PR #222) | model.S(947,3665) curated (PR #222)
- H2O + NAD + Chloroacetaldehyde ⇌ 2 H+ + NADH + Chloroacetic acid in the cytoplasm. Chloroacetaldehyde:NAD+ oxidoreductase, encoded by HFD1 [YMR110C]. added after new annotation (PR #142) | model.S(601,3666) curated (PR #222)
- H2O + NAD + Perillyl aldehyde ⇌ 2 H+ + NADH + Perillic acid in the cytoplasm. Aldehyde:NAD+ oxidoreductase, encoded by HFD1 [YMR110C]. added after new annotation (PR #142) | model.S(601,3667) curated (PR #222)
- H2O + methyl alpha-D-glucopyranoside ⇌ D-glucose + methanol in the cytoplasm. beta-glucosidase (methyl-alpha-D-glucoside), no gene assigned.
- D-arabinose + H+ + NADPH → NADP(+) + D-arabinitol in the cytoplasm. arabinose reductase (D-arabinose), no gene assigned. added after the Biolog update (PR #149); D-arabinose_C Source
- D-arabinose + NADP(+) → D-arabinono-1,4-lactone + H+ + NADPH in the cytoplasm. D-arabinose 1-dehydrogenase (NADP), encoded by ARA1 [YBR149W].
- acetate + H+ + Hydroquinone → H2O + 4-hydroxyphenyl acetate in the cytoplasm. Carboxylic ester hydrolases, no gene assigned. metabolites observed in metabolomics data (PR #156)
- H+ + 3-oxopropanoate → acetaldehyde + CO2 in the cytoplasm. 3-oxopropanoate carboxy-lyase, no gene assigned. metabolites observed in metabolomics data (PR #156)

Genes: ARA2, ARA1, PHO13, HFD1